menaquinol-9 biosynthesis in an organism or community that the file does not name
Subsystem of MAG4 (Sahak212/metabolic_models), a genome-scale metabolic model of an organism or community that the file does not name. It holds 3 reactions and 1 gene.

1. rxn04674 (rxn04674_c0), EC 2.1.1.163
   S-Adenosyl-L-methionine + Demethylphylloquinone → H+ + S-Adenosyl-homocysteine + Vitamin K1  (cytosol)
   Genes: contig_4_164176_163469

2. S-adenosylmethione:2-demthylmenaquinole methyltransferase (menaquinone 8) (rxn08130_c0), EC 2.1.1.163
   S-Adenosyl-L-methionine + 2-Demethylmenaquinol 8 → H+ + S-Adenosyl-homocysteine + Menaquinol 8  (cytosol)
   Genes: contig_4_164176_163469

3. RXN-9220 (rxn25456_c0), EC 2.1.1.163
   S-Adenosyl-L-methionine + 2-[(2E,6E,10E,14E,18E)-3,7,11,15,19,23-hexamethyltetracosa-2,6,10,14,18,22-hexaen-1-yl]naphthalene-1,4-diol → H+ + S-Adenosyl-homocysteine + Menaquinol6  (cytosol)
   Genes: contig_4_164176_163469